A KEGG organism pathway
Organism: Xanthomonas oryzae pv. oryzae MAFF 311018 (Prokaryotes > Bacteria > other Gammaproteobacteria > Xanthomonas) (part 3 of 3)
Projected from a reference pathway through KEGG orthologs, so not all of it need apply to this organism.

## Further reactions
N-Acetyl-L-glutamate 5-semialdehyde <=> N-Acetyl-L-glutamate 5-phosphate. N-Acetyl-L-glutamate 5-semialdehyde + Orthophosphate + NADP+ <=> N-Acetyl-L-glutamate 5-phosphate + NADPH + H+ (R03443, EC 1.2.1.38). Catalysed by N-acetyl-gamma-glutamyl-phosphate reductase: XOO2516.
S-Adenosylmethioninamine + Putrescine <=> Spermidine. S-Adenosylmethioninamine + Putrescine <=> 5'-Methylthioadenosine + Spermidine (R01920, EC 2.5.1.16). Catalysed by spermidine synthase: XOO0194.
sn-Glycerol 3-phosphate <=> Glycerone phosphate. sn-Glycerol 3-phosphate + NAD+ <=> Glycerone phosphate + NADH + H+ (R00842, EC 1.1.1.94). Catalysed by glycerol-3-phosphate dehydrogenase (NAD(P)+): XOO3967.
sn-Glycerol 3-phosphate <=> Glycerone phosphate. sn-Glycerol 3-phosphate + NADP+ <=> Glycerone phosphate + NADPH + H+ (R00844, EC 1.1.1.94). Catalysed by glycerol-3-phosphate dehydrogenase (NAD(P)+): XOO3967.
sn-Glycerol 3-phosphate <=> 1-Acyl-sn-glycerol 3-phosphate. sn-Glycerol 3-phosphate + Acyl-CoA <=> 1-Acyl-sn-glycerol 3-phosphate + CoA (R00851, EC 2.3.1.15). Catalysed by glycerol-3-phosphate O-acyltransferase: XOO0232.
D-Ribulose 5-phosphate <=> D-Xylulose 5-phosphate (R01529, EC 5.1.3.1). Catalysed by ribulose-phosphate 3-epimerase: XOO3827.
2-Polyprenyl-6-methoxyphenol <=> 2-Polyprenyl-6-methoxy-1,4-benzoquinone. 2-Polyprenyl-6-methoxyphenol + Oxygen <=> 2-Polyprenyl-6-methoxy-1,4-benzoquinone + H2O (R08773, EC 1.14.13.-). Catalysed by 2-octaprenyl-6-methoxyphenol hydroxylase: XOO3531.
2-Polyprenyl-6-methoxy-1,4-benzoquinone <=> 2-Polyprenyl-3-methyl-6-methoxy-1,4-benzoquinone. 2-Polyprenyl-6-methoxy-1,4-benzoquinone + S-Adenosyl-L-methionine <=> 2-Polyprenyl-3-methyl-6-methoxy-1,4-benzoquinone + S-Adenosyl-L-homocysteine (R08774). Catalysed by demethylmenaquinone methyltransferase / 2-methoxy-6-polyprenyl-1,4-benzoquinol methylase: XOO3758.
2-Polyprenyl-3-methyl-6-methoxy-1,4-benzoquinone <=> 2-Polyprenyl-3-methyl-5-hydroxy-6-methoxy-1,4-benzoquinone. 2-Polyprenyl-3-methyl-6-methoxy-1,4-benzoquinone + Reduced acceptor + Oxygen <=> 2-Polyprenyl-3-methyl-5-hydroxy-6-methoxy-1,4-benzoquinone + Acceptor + H2O (R08775, EC 1.14.13.-). Catalysed by 3-demethoxyubiquinol 3-hydroxylase: XOO3530; 3-demethoxyubiquinol 3-hydroxylase: XOO3930.
D-Fructose 6-phosphate <=> D-Fructose 1,6-bisphosphate. ATP + D-Fructose 6-phosphate <=> ADP + D-Fructose 1,6-bisphosphate (R00756, EC 2.7.1.11). Catalysed by ATP-dependent phosphofructokinase / diphosphate-dependent phosphofructokinase: XOO0878.
D-Fructose 1,6-bisphosphate <=> Glycerone phosphate + D-Glyceraldehyde 3-phosphate (R01068, EC 4.1.2.13). Catalysed by fructose-bisphosphate aldolase, class I: XOO3212.
D-Glyceraldehyde 3-phosphate <=> Glycerone phosphate (R01015, EC 5.3.1.1). Catalysed by triosephosphate isomerase (TIM): XOO3069.
D-Glyceraldehyde 3-phosphate <=> 3-Phospho-D-glyceroyl phosphate. D-Glyceraldehyde 3-phosphate + Orthophosphate + NAD+ <=> 3-Phospho-D-glyceroyl phosphate + NADH + H+ (R01061, EC 1.2.1.12). Catalysed by glyceraldehyde 3-phosphate dehydrogenase (phosphorylating): XOO1097.
D-Glyceraldehyde 3-phosphate + D-Fructose 6-phosphate <=> D-Erythrose 4-phosphate + D-Xylulose 5-phosphate. D-Fructose 6-phosphate + D-Glyceraldehyde 3-phosphate <=> D-Erythrose 4-phosphate + D-Xylulose 5-phosphate (R01067, EC 2.2.1.1). Catalysed by transketolase: XOO1070.
D-Glyceraldehyde 3-phosphate + Sedoheptulose 7-phosphate <=> D-Xylulose 5-phosphate + D-Ribose 5-phosphate. Sedoheptulose 7-phosphate + D-Glyceraldehyde 3-phosphate <=> D-Ribose 5-phosphate + D-Xylulose 5-phosphate (R01641, EC 2.2.1.1). Catalysed by transketolase: XOO1070.
D-Ribose 5-phosphate <=> 5-Phospho-alpha-D-ribose 1-diphosphate. ATP + D-Ribose 5-phosphate <=> AMP + 5-Phospho-alpha-D-ribose 1-diphosphate (R01049, EC 2.7.6.1). Catalysed by ribose-phosphate pyrophosphokinase: XOO3405.
D-Ribose 5-phosphate <=> D-Ribulose 5-phosphate (R01056, EC 5.3.1.6). Catalysed by ribose 5-phosphate isomerase A: XOO1023; ribose 5-phosphate isomerase B: XOO0240.
D-Glyceraldehyde 3-phosphate + Sedoheptulose 7-phosphate <=> D-Erythrose 4-phosphate + D-Fructose 6-phosphate. Sedoheptulose 7-phosphate + D-Glyceraldehyde 3-phosphate <=> D-Erythrose 4-phosphate + D-Fructose 6-phosphate (R08575, EC 2.2.1.2). Catalysed by transaldolase: XOO3451.
D-Fructose 6-phosphate <=> D-Fructose 1,6-bisphosphate. D-Fructose 1,6-bisphosphate + H2O <=> D-Fructose 6-phosphate + Orthophosphate (R00762, EC 3.1.3.11). Catalysed by fructose-1,6-bisphosphatase I: XOO0016.
D-Fructose 6-phosphate <=> D-Fructose 1,6-bisphosphate. Diphosphate + D-Fructose 6-phosphate <=> Orthophosphate + D-Fructose 1,6-bisphosphate (R00764, EC 2.7.1.90). Catalysed by ATP-dependent phosphofructokinase / diphosphate-dependent phosphofructokinase: XOO0878.
L-2-Aminoadipate <=> 2-Oxoadipate. L-2-Aminoadipate + 2-Oxoglutarate <=> 2-Oxoadipate + L-Glutamate (R01939, EC 2.6.1.39). Catalysed by 2-aminoadipate transaminase: XOO2745.
2-Oxoadipate <=> Glutaryl-CoA. 2-Oxoadipate + CoA + NAD+ <=> Glutaryl-CoA + CO2 + NADH + H+ (R01933, EC 1.2.1.-). Catalysed by dihydrolipoyl dehydrogenase: XOO0658, XOO1923; 2-oxoglutarate dehydrogenase E2 component (dihydrolipoamide succinyltransferase): XOO1924.
Glutaryl-CoA <=> Crotonoyl-CoA. Glutaryl-CoA + Electron-transferring flavoprotein <=> Crotonoyl-CoA + Reduced electron-transferring flavoprotein + CO2 (R02488, EC 1.3.8.6). Catalysed by glutaryl-CoA dehydrogenase: XOO1408.
Indole <=> L-Tryptophan. L-Serine + Indole <=> L-Tryptophan + H2O (R00674, EC 4.2.1.20). Catalysed by tryptophan synthase alpha chain: XOO3079; tryptophan synthase beta chain: XOO3080.
S-Adenosyl-L-methionine <=> S-Adenosylmethioninamine. S-Adenosyl-L-methionine + H+ <=> S-Adenosylmethioninamine + CO2 (R00178, EC 4.1.1.50). Catalysed by S-adenosylmethionine decarboxylase: XOO3932.
L-Arginine <=> Urea + L-Ornithine. L-Arginine + H2O <=> L-Ornithine + Urea (R00551, EC 3.5.3.1). Catalysed by arginase: XOO0397.
L-Arginine <=> Agmatine. L-Arginine <=> Agmatine + CO2 (R00566, EC 4.1.1.19). Catalysed by arginine decarboxylase: XOO0195.
Prephenate <=> 3-(4-Hydroxyphenyl)pyruvate. Prephenate + NAD+ <=> 3-(4-Hydroxyphenyl)pyruvate + CO2 + NADH + H+ (R01728, EC 1.3.1.12). Catalysed by prephenate dehydrogenase: XOO1916.
Isocitrate <=> 2-Oxoglutarate. Isocitrate + NAD+ <=> 2-Oxoglutarate + CO2 + NADH + H+ (R00709, EC 1.1.1.41). Catalysed by isocitrate dehydrogenase (NAD+): XOO0926.
Isocitrate <=> Oxalosuccinate. Isocitrate + NADP+ <=> Oxalosuccinate + NADPH + H+ (R01899, EC 1.1.1.42). Catalysed by isocitrate dehydrogenase: XOO3943.
Oxalosuccinate <=> 2-Oxoglutarate. Oxalosuccinate <=> 2-Oxoglutarate + CO2 (R00268, EC 1.1.1.42). Catalysed by isocitrate dehydrogenase: XOO3943.
(S)-Malate <=> Fumarate. (S)-Malate <=> Fumarate + H2O (R01082, EC 4.2.1.2). Catalysed by fumarate hydratase, class I: XOO2216; fumarate hydratase, class II: XOO1937.
D-Glucose 1-phosphate <=> alpha-D-Glucose 6-phosphate (R00959, EC 5.4.2.2). Catalysed by phosphomannomutase / phosphoglucomutase: XOO0465, XOO0725.
alpha-D-Glucose 6-phosphate <=> beta-D-Glucose 6-phosphate (R02739, EC 5.1.3.15, 5.3.1.9). Catalysed by glucose-6-phosphate 1-epimerase: XOO0261; glucose-6-phosphate isomerase: XOO2242.
beta-D-Glucose 6-phosphate <=> D-Glucono-1,5-lactone 6-phosphate. beta-D-Glucose 6-phosphate + NADP+ <=> D-Glucono-1,5-lactone 6-phosphate + NADPH + H+ (R02736, EC 1.1.1.363, 1.1.1.49). Catalysed by glucose-6-phosphate 1-dehydrogenase: XOO0432, XOO2191.
D-Glucono-1,5-lactone 6-phosphate <=> 6-Phospho-D-gluconate. D-Glucono-1,5-lactone 6-phosphate + H2O <=> 6-Phospho-D-gluconate (R02035, EC 3.1.1.31). Catalysed by 6-phosphogluconolactonase: XOO2193.
6-Phospho-D-gluconate <=> D-Ribulose 5-phosphate. 6-Phospho-D-gluconate + NADP+ <=> D-Ribulose 5-phosphate + CO2 + NADPH + H+ (R01528, EC 1.1.1.44). Catalysed by 6-phosphogluconate dehydrogenase: XOO3717.
6-Phospho-D-gluconate <=> D-Ribulose 5-phosphate. 6-Phospho-D-gluconate + NAD+ <=> D-Ribulose 5-phosphate + CO2 + NADH + H+ (R10221, EC 1.1.1.343). Catalysed by 6-phosphogluconate dehydrogenase: XOO3717.
beta-D-Glucose 6-phosphate <=> D-Glucono-1,5-lactone 6-phosphate. beta-D-Glucose 6-phosphate + NAD+ <=> D-Glucono-1,5-lactone 6-phosphate + NADH + H+ (R10907, EC 1.1.1.363). Catalysed by glucose-6-phosphate 1-dehydrogenase: XOO0432, XOO2191.
alpha-D-Glucose 6-phosphate <=> beta-D-Fructose 6-phosphate (R02740, EC 5.3.1.9). Catalysed by glucose-6-phosphate isomerase: XOO2242.
alpha-D-Glucose 6-phosphate <=> D-Fructose 6-phosphate (R13199, EC 5.3.1.9). Catalysed by glucose-6-phosphate isomerase: XOO2242.
D-Glucose 1-phosphate <=> D-Glucose 6-phosphate (R08639, EC 5.4.2.2). Catalysed by phosphomannomutase / phosphoglucomutase: XOO0465, XOO0725.
D-Glucose 6-phosphate <=> D-Glucose. ATP + D-Glucose <=> ADP + D-Glucose 6-phosphate (R00299, EC 2.7.1.2). Catalysed by glucokinase: XOO1688, XOO2192.
D-Glucono-1,5-lactone <=> D-Gluconic acid. D-Glucono-1,5-lactone + H2O <=> D-Gluconic acid (R01519, EC 3.1.1.17). Catalysed by gluconolactonase: XOO4033.
D-Gluconic acid <=> 6-Phospho-D-gluconate. ATP + D-Gluconic acid <=> ADP + 6-Phospho-D-gluconate (R01737, EC 2.7.1.12). Catalysed by gluconokinase: XOO0304.
D-Glucose 6-phosphate <=> D-Fructose 6-phosphate (R00771, EC 5.3.1.9). Catalysed by glucose-6-phosphate isomerase: XOO2242.
1D-myo-Inositol 3-phosphate <=> myo-Inositol. 1D-myo-Inositol 3-phosphate + H2O <=> myo-Inositol + Orthophosphate (R01187, EC 3.1.3.25). Catalysed by myo-inositol-1(or 4)-monophosphatase: XOO2556.
Starch <=> D-Glucose 1-phosphate. Starch + Orthophosphate <=> Amylose + D-Glucose 1-phosphate (R02111, EC 2.4.1.1). Catalysed by 4-alpha-glucanotransferase: XOO0063.
Starch <=> Maltose + Dextrin. Starch <=> Dextrin + Maltose (R02112, EC 3.2.1.1). Catalysed by maltose alpha-D-glucosyltransferase / alpha-amylase: XOO0174.
Maltodextrin <=> Maltose. Maltodextrin + H2O <=> Maltose (R11262, EC 3.2.1.1). Catalysed by maltose alpha-D-glucosyltransferase / alpha-amylase: XOO0174.
alpha,alpha-Trehalose <=> D-Glucose. alpha,alpha-Trehalose + H2O <=> 2 D-Glucose (R00010, EC 3.2.1.28). Catalysed by alpha,alpha-trehalase: XOO3799.
L-Homoserine <=> O-Succinyl-L-homoserine. Succinyl-CoA + L-Homoserine <=> CoA + O-Succinyl-L-homoserine (R01777, EC 2.3.1.46). Catalysed by homoserine O-acetyltransferase/O-succinyltransferase: XOO1716, XOO1980; homoserine O-succinyltransferase/O-acetyltransferase: XOO1274.
O-Succinyl-L-homoserine <=> Succinate + L-Cystathionine. O-Succinyl-L-homoserine + L-Cysteine <=> L-Cystathionine + Succinate (R03260, EC 2.5.1.48). Catalysed by cystathionine gamma-synthase: XOO1717.
Succinate <=> Succinyl-CoA. ATP + Succinate + CoA <=> ADP + Orthophosphate + Succinyl-CoA (R00405, EC 6.2.1.5). Catalysed by succinyl-CoA synthetase alpha subunit: XOO1477; succinyl-CoA synthetase beta subunit: XOO1476.
Succinate <=> Fumarate. Quinone + Succinate <=> Hydroquinone + Fumarate (R02164, EC 1.3.5.1). Catalysed by succinate dehydrogenase flavoprotein subunit: XOO2186; succinate dehydrogenase iron-sulfur subunit: XOO2185; succinate dehydrogenase cytochrome b subunit: XOO2188; succinate dehydrogenase membrane anchor subunit: XOO2187.
L-Threonine <=> Glycine. L-Threonine <=> Glycine + Acetaldehyde (R00751, EC 4.1.2.48). Catalysed by threonine aldolase: XOO3823.
L-Threonine <=> 2-Oxobutanoate. L-Threonine <=> 2-Oxobutanoate + Ammonia (R00996, EC 4.3.1.19). Catalysed by threonine dehydratase: XOO0209, XOO0862.
Penicillin <=> 6-Aminopenicillanate. Penicillin + H2O <=> Carboxylate + 6-Aminopenicillanate (R02170, EC 3.5.1.11). Catalysed by penicillin G amidase: XOO1884.
Penicillin <=> Penicilloic acid. Penicillin + H2O <=> Penicilloic acid (R06363, EC 3.5.2.6). Catalysed by beta-lactamase class A: XOO1261.
Fe-coproporphyrin III <=> Coproporphyrin III. Fe-coproporphyrin III + 2 H+ <=> Coproporphyrin III + Fe2+ (R11329, EC 4.99.1.9). Catalysed by protoporphyrin/coproporphyrin ferrochelatase: XOO4154.
Aminofructose 6-phosphate <=> Iminoerythrose 4-phosphate. Aminofructose 6-phosphate + D-Ribose 5-phosphate <=> Iminoerythrose 4-phosphate + Sedoheptulose 7-phosphate (R06590, EC 2.2.1.1). Catalysed by transketolase: XOO1070.
AMP <=> ADP. ATP + AMP <=> 2 ADP (R00127, EC 2.7.4.3). Catalysed by adenylate kinase: XOO0879.
IMP <=> 1-(5'-Phosphoribosyl)-5-formamido-4-imidazolecarboxamide. IMP + H2O <=> 1-(5'-Phosphoribosyl)-5-formamido-4-imidazolecarboxamide (R01127, EC 3.5.4.10). Catalysed by phosphoribosylaminoimidazolecarboxamide formyltransferase / IMP cyclohydrolase: XOO0506.
IMP <=> Xanthosine 5'-phosphate. IMP + NAD+ + H2O <=> Xanthosine 5'-phosphate + NADH + H+ (R01130, EC 1.1.1.205). Catalysed by IMP dehydrogenase: XOO2062.
Xanthosine 5'-phosphate <=> Xanthine. Xanthosine 5'-phosphate + Diphosphate <=> Xanthine + 5-Phospho-alpha-D-ribose 1-diphosphate (R02142, EC 2.4.2.8). Catalysed by hypoxanthine phosphoribosyltransferase: XOO1763.
Xanthosine 5'-phosphate <=> Xanthosine. Xanthosine 5'-phosphate + H2O <=> Xanthosine + Orthophosphate (R02719, EC 3.1.3.5). Catalysed by 5'-nucleotidase: XOO2311, XOO4073; 5'/3'-nucleotidase: XOO2808.
L-Asparagine <=> L-Aspartate. L-Asparagine + H2O <=> L-Aspartate + Ammonia (R00485, EC 3.5.1.1). Catalysed by L-asparaginase: XOO3421.
Sulfate <=> Adenylyl sulfate. ATP + Sulfate <=> Diphosphate + Adenylyl sulfate (R00529, EC 2.7.7.4). Catalysed by bifunctional enzyme CysN/CysC: XOO3197; sulfate adenylyltransferase subunit 2: XOO3198.
L-Asparagine <=> L-Aspartate. ATP + L-Aspartate + L-Glutamine + H2O <=> AMP + Diphosphate + L-Asparagine + L-Glutamate (R00578, EC 6.3.5.4). Catalysed by asparagine synthase (glutamine-hydrolysing): XOO1412, XOO1881.
N-Acetylornithine <=> L-Ornithine. N-Acetylornithine + H2O <=> Acetate + L-Ornithine (R00669, EC 3.5.1.16). Catalysed by acetylornithine deacetylase: XOO2519.
Ethanol <=> Acetaldehyde. Ethanol + NADP+ <=> Acetaldehyde + NADPH + H+ (R00746, EC 1.1.1.2). Catalysed by alcohol dehydrogenase (NADP+): XOO0252.
Ethanol <=> Acetaldehyde. Ethanol + NAD+ <=> Acetaldehyde + NADH + H+ (R00754, EC 1.1.1.1). Catalysed by alcohol dehydrogenase: XOO1325, XOO1423, XOO4231; S-(hydroxymethyl)glutathione dehydrogenase / alcohol dehydrogenase: XOO3647.
5-Phosphoribosylamine <=> 5-Phospho-alpha-D-ribose 1-diphosphate. 5-Phosphoribosylamine + Diphosphate + L-Glutamate <=> L-Glutamine + 5-Phospho-alpha-D-ribose 1-diphosphate + H2O (R01072, EC 2.4.2.14). Catalysed by amidophosphoribosyltransferase: XOO3472.
L-Leucine <=> 4-Methyl-2-oxopentanoate. L-Leucine + H2O + NAD+ <=> 4-Methyl-2-oxopentanoate + Ammonia + NADH + H+ (R01088, EC 1.4.1.9). Catalysed by leucine dehydrogenase: XOO1780.
L-Leucine <=> 4-Methyl-2-oxopentanoate. L-Leucine + 2-Oxoglutarate <=> 4-Methyl-2-oxopentanoate + L-Glutamate (R01090, EC 2.6.1.42). Catalysed by branched-chain amino acid aminotransferase: XOO3425.
Butanoyl-CoA <=> Crotonoyl-CoA. Butanoyl-CoA + NAD+ <=> Crotonoyl-CoA + NADH + H+ (R01171, EC 1.3.1.44). Catalysed by enoyl-[acyl-carrier protein] reductase / trans-2-enoyl-CoA reductase (NAD+): XOO0026.
alpha-D-Glucose <=> beta-D-Glucose (R01602, EC 5.1.3.3). Catalysed by aldose 1-epimerase: XOO1212.
beta-D-Glucose <=> beta-D-Glucose 6-phosphate. ATP + beta-D-Glucose <=> ADP + beta-D-Glucose 6-phosphate (R01600, EC 2.7.1.2). Catalysed by glucokinase: XOO1688, XOO2192.
alpha-D-Glucose <=> alpha-D-Glucose 6-phosphate. ATP + alpha-D-Glucose <=> ADP + alpha-D-Glucose 6-phosphate (R01786, EC 2.7.1.2). Catalysed by glucokinase: XOO1688, XOO2192.
(S)-3-Hydroxybutanoyl-CoA <=> Acetoacetyl-CoA. (S)-3-Hydroxybutanoyl-CoA + NAD+ <=> Acetoacetyl-CoA + NADH + H+ (R01975, EC 1.1.1.35). Catalysed by 3-hydroxyacyl-CoA dehydrogenase / enoyl-CoA hydratase / 3-hydroxybutyryl-CoA epimerase: XOO1744.
N-Acetylornithine <=> N-Acetyl-L-glutamate 5-semialdehyde. N-Acetylornithine + 2-Oxoglutarate <=> N-Acetyl-L-glutamate 5-semialdehyde + L-Glutamate (R02283, EC 2.6.1.11). Catalysed by acetylornithine/N-succinyldiaminopimelate aminotransferase: XOO1115.
Prunasin <=> Mandelonitrile. Prunasin + H2O <=> Mandelonitrile + D-Glucose (R02558, EC 3.2.1.21). Catalysed by beta-glucosidase: XOO1682, XOO2234, XOO2238, XOO3899, XOO4166.
Tropine <=> Tropinone. Tropine + NADP+ <=> Tropinone + NADPH + H+ (R02832, EC 1.1.1.206). Catalysed by tropinone reductase I: XOO0536.
Prunasin <=> Amygdalin. Prunasin + D-Glucose <=> Amygdalin + H2O (R02985, EC 3.2.1.21). Catalysed by beta-glucosidase: XOO1682, XOO2234, XOO2238, XOO3899, XOO4166.
(S)-3-Hydroxybutanoyl-CoA <=> Crotonoyl-CoA. (S)-3-Hydroxybutanoyl-CoA <=> Crotonoyl-CoA + H2O (R03026, EC 4.2.1.150, 4.2.1.17). Catalysed by short-chain-enoyl-CoA hydratase: XOO2323; 3-hydroxyacyl-CoA dehydrogenase / enoyl-CoA hydratase / 3-hydroxybutyryl-CoA epimerase: XOO1744.
5-Phosphoribosylamine <=> 5'-Phosphoribosylglycinamide. ATP + 5-Phosphoribosylamine + Glycine <=> ADP + Orthophosphate + 5'-Phosphoribosylglycinamide (R04144, EC 6.3.4.13). Catalysed by phosphoribosylamine---glycine ligase: XOO0503.
5'-Phosphoribosylglycinamide <=> 5'-Phosphoribosyl-N-formylglycinamide. 10-Formyltetrahydrofolate + 5'-Phosphoribosylglycinamide <=> Tetrahydrofolate + 5'-Phosphoribosyl-N-formylglycinamide (R04325, EC 2.1.2.2). Catalysed by phosphoribosylglycinamide formyltransferase 1: XOO1195.
5'-Phosphoribosyl-N-formylglycinamide <=> 2-(Formamido)-N1-(5'-phosphoribosyl)acetamidine. ATP + 5'-Phosphoribosyl-N-formylglycinamide + L-Glutamine + H2O <=> ADP + Orthophosphate + 2-(Formamido)-N1-(5'-phosphoribosyl)acetamidine + L-Glutamate (R04463, EC 6.3.5.3). Catalysed by phosphoribosylformylglycinamidine synthase: XOO0766.
2-(Formamido)-N1-(5'-phosphoribosyl)acetamidine <=> Aminoimidazole ribotide. ATP + 2-(Formamido)-N1-(5'-phosphoribosyl)acetamidine <=> ADP + Orthophosphate + Aminoimidazole ribotide (R04208, EC 6.3.3.1). Catalysed by phosphoribosylformylglycinamidine cyclo-ligase: XOO1198.
Aminoimidazole ribotide <=> 5-Carboxyamino-1-(5-phospho-D-ribosyl)imidazole. ATP + Aminoimidazole ribotide + HCO3- <=> ADP + Orthophosphate + 5-Carboxyamino-1-(5-phospho-D-ribosyl)imidazole (R07404, EC 6.3.4.18). Catalysed by 5-(carboxyamino)imidazole ribonucleotide synthase: XOO3042.
5-Carboxyamino-1-(5-phospho-D-ribosyl)imidazole <=> 1-(5-Phospho-D-ribosyl)-5-amino-4-imidazolecarboxylate (R07405, EC 5.4.99.18). Catalysed by 5-(carboxyamino)imidazole ribonucleotide mutase: XOO3043.
1-(5-Phospho-D-ribosyl)-5-amino-4-imidazolecarboxylate <=> 1-(5'-Phosphoribosyl)-5-amino-4-(N-succinocarboxamide)-imidazole. ATP + 1-(5-Phospho-D-ribosyl)-5-amino-4-imidazolecarboxylate + L-Aspartate <=> ADP + Orthophosphate + 1-(5'-Phosphoribosyl)-5-amino-4-(N-succinocarboxamide)-imidazole (R04591, EC 6.3.2.6). Catalysed by phosphoribosylaminoimidazole-succinocarboxamide synthase: XOO3829.
1-(5'-Phosphoribosyl)-5-amino-4-(N-succinocarboxamide)-imidazole <=> 1-(5'-Phosphoribosyl)-5-amino-4-imidazolecarboxamide. 1-(5'-Phosphoribosyl)-5-amino-4-(N-succinocarboxamide)-imidazole <=> Fumarate + 1-(5'-Phosphoribosyl)-5-amino-4-imidazolecarboxamide (R04559, EC 4.3.2.2). Catalysed by adenylosuccinate lyase: XOO1930.
1-(5'-Phosphoribosyl)-5-amino-4-imidazolecarboxamide <=> 1-(5'-Phosphoribosyl)-5-formamido-4-imidazolecarboxamide. 10-Formyltetrahydrofolate + 1-(5'-Phosphoribosyl)-5-amino-4-imidazolecarboxamide <=> Tetrahydrofolate + 1-(5'-Phosphoribosyl)-5-formamido-4-imidazolecarboxamide (R04560, EC 2.1.2.3). Catalysed by phosphoribosylaminoimidazolecarboxamide formyltransferase / IMP cyclohydrolase: XOO0506.
5'-Phosphoribosylglycinamide <=> 5'-Phosphoribosyl-N-formylglycinamide. Formate + ATP + 5'-Phosphoribosylglycinamide <=> ADP + Orthophosphate + 5'-Phosphoribosyl-N-formylglycinamide (R06974, EC 6.3.1.21). Catalysed by phosphoribosylglycinamide formyltransferase 2: XOO3325.
(2S,3S)-3-Hydroxy-2-methylbutanoyl-CoA <=> 2-Methylacetoacetyl-CoA. (2S,3S)-3-Hydroxy-2-methylbutanoyl-CoA + NAD+ <=> 2-Methylacetoacetyl-CoA + NADH + H+ (R04203, EC 1.1.1.35). Catalysed by 3-hydroxyacyl-CoA dehydrogenase / enoyl-CoA hydratase / 3-hydroxybutyryl-CoA epimerase: XOO1744.
(2S,3S)-3-Hydroxy-2-methylbutanoyl-CoA <=> 2-Methylbut-2-enoyl-CoA. (2S,3S)-3-Hydroxy-2-methylbutanoyl-CoA <=> 2-Methylbut-2-enoyl-CoA + H2O (R04204, EC 4.2.1.17). Catalysed by 3-hydroxyacyl-CoA dehydrogenase / enoyl-CoA hydratase / 3-hydroxybutyryl-CoA epimerase: XOO1744.
2-Octaprenyl-6-methoxy-1,4-benzoquinone <=> 2-Octaprenyl-3-methyl-6-methoxy-1,4-benzoquinone. 2-Octaprenyl-6-methoxy-1,4-benzoquinone + S-Adenosyl-L-methionine <=> 2-Octaprenyl-3-methyl-6-methoxy-1,4-benzoquinone + S-Adenosyl-L-homocysteine (R04990). Catalysed by demethylmenaquinone methyltransferase / 2-methoxy-6-polyprenyl-1,4-benzoquinol methylase: XOO3758.
2-Octaprenyl-3-methyl-5-hydroxy-6-methoxy-1,4-benzoquinone <=> Ubiquinone-8. 2-Octaprenyl-3-methyl-5-hydroxy-6-methoxy-1,4-benzoquinone + S-Adenosyl-L-methionine <=> Ubiquinone-8 + S-Adenosyl-L-homocysteine (R05614, EC 2.1.1.64). Catalysed by 2-polyprenyl-6-hydroxyphenyl methylase / 3-demethylubiquinone-9 3-methyltransferase: XOO2548.
dTDP-6-deoxy-beta-L-talose <=> dTDP-L-rhamnose (R10279, EC 5.1.3.25). Catalysed by dTDP-L-rhamnose 4-epimerase: XOO0710.
UDP-glucose <=> D-Glucose 1-phosphate. UTP + D-Glucose 1-phosphate <=> Diphosphate + UDP-glucose (R00289, EC 2.7.7.9). Catalysed by UTP--glucose-1-phosphate uridylyltransferase: XOO2056.
D-Fructose <=> D-Fructose 6-phosphate. ATP + D-Fructose <=> ADP + D-Fructose 6-phosphate (R00760, EC 2.7.1.4). Catalysed by fructokinase: XOO1952.
UDP-glucose <=> alpha,alpha'-Trehalose 6-phosphate. UDP-glucose + alpha-D-Glucose 6-phosphate <=> UDP + alpha,alpha'-Trehalose 6-phosphate (R02737, EC 2.4.1.15). Catalysed by trehalose 6-phosphate synthase: XOO1485.
alpha,alpha'-Trehalose 6-phosphate <=> alpha,alpha-Trehalose. alpha,alpha'-Trehalose 6-phosphate + H2O <=> alpha,alpha-Trehalose + Orthophosphate (R02778, EC 3.1.3.12). Catalysed by trehalose 6-phosphate phosphatase: XOO1487.
(S)-3-Methyl-2-oxopentanoic acid + Enzyme N6-(lipoyl)lysine <=> [Dihydrolipoyllysine-residue (2-methylpropanoyl)transferase] S-(2-methylbutanoyl)dihydrolipoyllysine + CO2 (R04225, EC 1.2.4.4). Catalysed by 2-oxoisovalerate dehydrogenase E1 component subunit alpha: XOO3852; 2-oxoisovalerate dehydrogenase E1 component subunit beta: XOO3853, XOO3855.
Enzyme N6-(dihydrolipoyl)lysine + NAD+ <=> Enzyme N6-(lipoyl)lysine + NADH + H+ (R07618, EC 1.8.1.4). Catalysed by dihydrolipoyl dehydrogenase: XOO0658, XOO1923.

## Other genes on the map
XOO2045: beta-alanine synthetase [K12251; EC 3.5.1.53]

This pathway is Biosynthesis of secondary metabolites - Xanthomonas oryzae pv. oryzae MAFF 311018.
KEGG pathway xom01110

## Modules complete in this genome
Valine/isoleucine biosynthesis, pyruvate => valine / 2-oxobutanoate => isoleucine (M00019)
Shikimate pathway, phosphoenolpyruvate + erythrose-4P => chorismate (M00022)
Tryptophan biosynthesis, chorismate => tryptophan (M00023)
Phenylalanine biosynthesis, chorismate => phenylpyruvate => phenylalanine (M00024)
Riboflavin biosynthesis, plants and bacteria, GTP => riboflavin/FMN/FAD (M00125)
Histidine biosynthesis, PRPP => histidine (M00026)
Pantothenate biosynthesis, valine/L-aspartate => pantothenate (M00119)
Threonine biosynthesis, aspartate => homoserine => threonine (M00018)
Heme biosynthesis, plants and bacteria, glutamate => heme (M00121)
Leucine biosynthesis, 2-oxoisovalerate => 2-oxoisocaproate (M00432)
Siroheme biosynthesis, glutamyl-tRNA => siroheme (M00846)
dTDP-L-Rha biosynthesis, Glc-1P => dTDP-L-Rha (M00793)

## Related pathways
Glycolysis / Gluconeogenesis; Citrate cycle (TCA cycle); Pentose phosphate pathway; Ascorbate and aldarate metabolism; Ubiquinone and other terpenoid-quinone biosynthesis; Arginine biosynthesis; Purine metabolism; Alanine, aspartate and glutamate metabolism; Glycine, serine and threonine metabolism; Monobactam biosynthesis; Cysteine and methionine metabolism; Valine, leucine and isoleucine degradation; Valine, leucine and isoleucine biosynthesis; Lysine biosynthesis; Penicillin and cephalosporin biosynthesis; Carbapenem biosynthesis; Histidine metabolism; Tryptophan metabolism; Phenylalanine, tyrosine and tryptophan biosynthesis; Novobiocin biosynthesis; Cyanoamino acid metabolism; Starch and sucrose metabolism; Streptomycin biosynthesis; Polyketide sugar unit biosynthesis; Acarbose and validamycin biosynthesis; Glycerophospholipid metabolism; alpha-Linolenic acid metabolism; Glyoxylate and dicarboxylate metabolism; Butanoate metabolism; Riboflavin metabolism; Pantothenate and CoA biosynthesis; Porphyrin metabolism; Terpenoid backbone biosynthesis; Biosynthesis of various alkaloids; Biosynthesis of various plant secondary metabolites
